One subsystem of iCW773 (harounbensaadi/GSM-Corynebacterium-glutamicum), a genome-scale metabolic model of Corynebacterium glutamicum ATCC 13032: 18 reactions and 25 genes.
The model file names no subsystems; reactions are grouped by the subsystem or pathway that their identifiers have in BiGG, VMH, KEGG or MetaCyc, so a group may be only a fragment of its pathway.

- ATP + D_Glucose => ADP + D_Glucose 6-phosphate + H+ in the cytosol. hexokinase (D_glucose:ATP) (EC 2.7.1.1, 2.7.1.2), encoded by cg2399.
- D_Glucose 6-phosphate => D_Fructose 6-phosphate in the cytosol. glucose-6-phosphate isomerase (EC 5.3.1.9), encoded by cg0973.
- ATP + D_Fructose 6-phosphate => ADP + D_Fructose 1,6_Bisphosphate + H+ in the cytosol. phosphofructokinase (EC 2.7.1.11), encoded by cg1409.
- D_Fructose 1,6_Bisphosphate => Dihydroxyacetone phosphate + Glyceraldehyde 3-phosphate in the cytosol. fructose_Bisphosphate aldolase (EC 4.1.2.13), encoded by cg3068.
- Dihydroxyacetone phosphate => Glyceraldehyde 3-phosphate in the cytosol. triose-phosphate isomerase (EC 5.3.1.1), encoded by cg1789.
- Glyceraldehyde 3-phosphate + NAD+ + Phosphate => 3-Phospho_D_glyceroyl phosphate + H+ + NADH in the cytosol. glyceraldehyde-3-phosphate dehydrogenase (EC 1.2.1.12, 1.2.1.59), encoded by cg1069 or cg1791.
- 3-Phospho_D_glyceroyl phosphate + ADP => 3-Phospho D glycerate + ATP in the cytosol. phosphoglycerate kinase (EC 2.7.2.3), encoded by cg1790.
- 3-Phospho D glycerate => D_Glycerate 2-phosphate in the cytosol. phosphoglycerate mutase (EC 5.4.2.1, 5.4.2.11, 5.4.2.12), encoded by cg1204 or cg2455 or cg2581 or cg3506 or cg0482.
- D_Glycerate 2-phosphate => H2O + Phosphoenolpyruvate in the cytosol. enolase (EC 4.2.1.11), encoded by cg1111.
- ADP + H+ + Phosphoenolpyruvate => ATP + Pyruvate in the cytosol. pyruvate kinase (EC 2.7.1.40), encoded by cg2291 or cg3218.
- CoA + NAD+ + Pyruvate => AcetyL_CoA + CO2 + NADH in the cytosol. pyruvate dehydrogenase (EC 1.2.1, 1.2.1.51, 1.2.4.1), encoded by cg2466.
- ATP + H2O + Pyruvate => AMP + 2 H+ + Phosphoenolpyruvate + Phosphate in the cytosol. phosphoenolpyruvate synthase (EC 2.7.9.2), encoded by cg0642 and cg0645.
- D_Fructose 1,6_Bisphosphate + H2O => D_Fructose 6-phosphate + Phosphate in the cytosol. fructose_Bisphosphatase (EC 3.1.3.11), encoded by cg1157.
- Glycogen => branching glycogen in the cytosol. 1,4-alpha-glucan branching enzyme (glycogen -> bglycogen) (EC 2.4.1.18), encoded by cg1381.
- branching glycogen + Phosphate => D_Glucose 1-phosphate in the cytosol. glycogen phosphorylase (EC 2.4.1.1), encoded by cg1479 or cg2289.
- ATP + D_Glucose 1-phosphate + H+ => ADPglucose + Diphosphate in the cytosol. glucose-1-phosphate adenylyltransferase (EC 2.7.7.27), encoded by cg1269.
- ADPglucose => ADP + Glycogen + H+ in the cytosol. glycogen synthase (ADPGlc) (EC 2.4.1.21), encoded by cg1268.
- Glycogen + Phosphate => D_Glucose 1-phosphate in the cytosol. glycogen phosphorylase, encoded by cg1479 or cg2289.

Genes: cg1111, cg3068, cg1157, cg1069, cg1791, cg1381, cg1479, cg2289, cg1268, cg1269, cg2399, cg2466, cg1409, cg0973, cg1790, cg1204, cg2455, cg2581, cg3506, cg0482, cg0642, cg0645, cg2291, cg3218, cg1789

Subsystem: Glycolysis / Gluconeogenesis